D-Glutamine and D-glutamate metabolism in Pseudomonas paraeruginosa PA7
Subsystem of Pseudomonas_aeruginosa_PA7_SEED_model (liaochen1988/Source_code_for_Pseudomonas_Metabolomics_Paper), a genome-scale metabolic model of Pseudomonas paraeruginosa PA7. It holds 4 reactions and 4 genes.
The model file names no subsystems; reactions are grouped by the subsystem or pathway that their identifiers have in BiGG, VMH, KEGG or MetaCyc, so a group may be only a fragment of its pathway.

reaction | equation | compartment | EC | gene rule | PMID
glutamate racemase | L-Glutamate <-> D-Glutamate | cytosol_0 | 5.1.1.3 | fig|287.6657.peg.5234 or fig|287.6657.peg.5923 | -
D glutamate hydro lyase cyclizing 5 oxo D proline forming | D-Glutamate <-> H2O + 5-Oxo-D-proline | cytosol_0 | 4.2.1.48 | fig|287.6657.peg.1623 or fig|287.6657.peg.1928 | -
UDP-N-acetylmuramoyl-L-alanine:D-glutamate ligase(ADP-forming) | D-Glutamate + UDP-N-acetylmuramoyl-L-alanine + ATP -> Phosphate + H+ + UDP-N-acetylmuramoyl-L-alanyl-D-glutamate + ADP | cytosol_0 | 6.3.2.9 | unknown gene | -
UDP-N-acetylmuramate:L-alanine ligase (ADP-forming) | L-Alanine + UDP-MurNAc + ATP -> H+ + Phosphate + ADP + UDP-N-acetylmuramoyl-L-alanine | cytosol_0 | 6.3.2.8 | unknown gene | -

Genes: fig|287.6657.peg.1623, fig|287.6657.peg.1928, fig|287.6657.peg.5234, fig|287.6657.peg.5923